Pathway: Glutathione metabolism - Helicobacter pylori Puno120
KEGG pathway hep00480
Organism: Helicobacter pylori Puno120 (Prokaryotes > Bacteria > Campylobacterota > Helicobacter)
The steps and any description are KEGG's general ones. This genome's genes are matched to them by orthology.
Class: Metabolism > Metabolism of other amino acids

## Reactions
Glutathione => Cys-Gly + L-Glutamate. Glutathione + H2O <=> Cys-Gly + L-Glutamate (R00494, EC 3.4.19.13). Catalysed by gamma-glutamyltranspeptidase / glutathione hydrolase: HPPN120_05435.
Cys-Gly => Glycine + L-Cysteine. Cys-Gly + H2O <=> L-Cysteine + Glycine (R00899, EC 3.4.11.1). Catalysed by leucyl aminopeptidase: HPPN120_02805.
Glutathione + L-Amino acid => (5-L-Glutamyl)-L-amino acid + Cys-Gly. Glutathione + L-Amino acid <=> Cys-Gly + (5-L-Glutamyl)-L-amino acid (R01262, EC 2.3.2.2). Catalysed by gamma-glutamyltranspeptidase / glutathione hydrolase: HPPN120_05435.
R-S-Glutathione => R-S-Cysteinylglycine + L-Glutamate. R-S-Glutathione + H2O <=> R-S-Cysteinylglycine + L-Glutamate (R03916, EC 2.3.2.2). Catalysed by gamma-glutamyltranspeptidase / glutathione hydrolase: HPPN120_05435.
R-S-Cysteinylglycine => S-Substituted L-cysteine + Glycine. R-S-Cysteinylglycine + H2O <=> S-Substituted L-cysteine + Glycine (R04951, EC 3.4.11.1). Catalysed by leucyl aminopeptidase: HPPN120_02805.
NADP+ => NADPH. Isocitrate + NADP+ <=> 2-Oxoglutarate + CO2 + NADPH + H+ (R00267, EC 1.1.1.42). Catalysed by isocitrate dehydrogenase: HPPN120_00130.
NADP+ => NADPH. beta-D-Glucose 6-phosphate + NADP+ <=> D-Glucono-1,5-lactone 6-phosphate + NADPH + H+ (R02736, EC 1.1.1.363, 1.1.1.49). Catalysed by glucose-6-phosphate 1-dehydrogenase: HPPN120_05335.
Putrescine => Spermidine. S-Adenosylmethioninamine + Putrescine <=> 5'-Methylthioadenosine + Spermidine (R01920, EC 2.5.1.16). Catalysed by spermidine synthase: speE (HPPN120_04115).
Cadaverine => Aminopropylcadaverine. S-Adenosylmethioninamine + Cadaverine <=> 5'-Methylthioadenosine + Aminopropylcadaverine (R08359, EC 2.5.1.16). Catalysed by spermidine synthase: speE.
